Methylglyoxal Metabolism in an organism or community that the file does not name
Subsystem of NT5021 (franciscozorrilla/melanie_screen_GEMs), a genome-scale metabolic model of an organism or community that the file does not name. It holds 4 reactions and 5 genes.
The model file names no subsystems; reactions are grouped by the subsystem or pathway that their identifiers have in BiGG, VMH, KEGG or MetaCyc, so a group may be only a fragment of its pathway.

1. Hydroxyacylglutathione hydrolase (GLYOX), EC 3.1.2.6
   H2O + (R)-S-Lactoylglutathione -> Reduced glutathione + H+ + D-Lactate  (cytosol)
   Genes: NZ_AP021898_1_1231 or NZ_AP021898_1_2207

2. Lacaldehyde reductase (R-propane-1,2-diol forming) (LCARR), EC 1.1.1.77
   H+ + D-Lactaldehyde + Nicotinamide adenine dinucleotide - reduced <-> (R)-Propane-1,2-diol + Nicotinamide adenine dinucleotide  (cytosol)

3. Methylglyoxal synthase (MGSA), EC 4.2.3.3
   Dihydroxyacetone phosphate -> Methylglyoxal + Phosphate  (cytosol)
   Genes: NZ_AP021898_1_1830 (can also be spontaneous)

4. Aldose reductase (methylglyoxal) (ALR2), EC 1.1.1.-
   H+ + Methylglyoxal + Nicotinamide adenine dinucleotide phosphate - reduced -> Acetol + Nicotinamide adenine dinucleotide phosphate  (cytosol)
   Genes: NZ_AP021898_1_1644 or NZ_AP021898_1_1964